Starch and sucrose metabolism in Prochlorococcus marinus (strain MIT 9515)
Subsystem of Path2Models BMID000000142030, a genome-scale metabolic model of Prochlorococcus marinus (strain MIT 9515). It holds 17 reactions and 15 genes.
The model assigns no subsystems; reactions are grouped by the KEGG pathway of their KEGG reaction, so a group may be only a fragment of its pathway. Arrows are two-way because the pipeline did not curate directions.

- H(+) + sucrose 6(F)-phosphate(2-) + UDP <-> UDP-D-glucose(2-) + beta-D-fructofuranose 6-phosphate(2-) in the intracellular. UDP-glucose:D-fructose-6-phosphate 2-alpha-D-glucosyltransferase (EC 2.4.1.14), encoded by P9515_RS09150.
- beta-D-fructofuranose 6-phosphate(2-) <-> alpha-D-glucose 6-phosphate(2-) in the intracellular. alpha-D-Glucose 6-phosphate ketol-isomerase (EC 5.3.1.9), encoded by P9515_RS04730.
- alpha-D-glucose 6-phosphate(2-) <-> alpha-D-glucose 1-phosphate(2-) in the intracellular. alpha-D-Glucose 1-phosphate 1,6-phosphomutase (EC 5.4.2.10, 5.4.2.2, 5.4.2.5, 5.4.2.6, 5.4.2.8), encoded by P9515_RS00420.
- H(+) + diphosphate(3-) + CDP-D-glucose(2-) <-> H(+) + CTP(3-) + alpha-D-glucose 1-phosphate(2-) in the intracellular. CTP:alpha-D-glucose-1-phosphate cytidylyltransferase (EC 2.7.7.33), encoded by rfbF.
- H(+) + ATP + alpha-D-glucose 1-phosphate(2-) <-> diphosphate(3-) + ADP-D-glucose in the intracellular. ATP:alpha-D-glucose-1-phosphate adenylyltransferase (EC 2.7.7.27), encoded by P9515_RS04030.
- linear maltodextrin + ADP <-> ADP-D-glucose + linear maltodextrin in the intracellular. ADP-glucose:1,4-alpha-D-glucan 4-alpha-D-glucosyltransferase (EC 2.4.1.21), encoded by glgA.
- linear maltodextrin <-> starch in the intracellular. 1,4-alpha-D-Glucan:1,4-alpha-D-glucan 6-alpha-D-(1,4-alpha-D-glucano)-transferase (EC 2.4.1.18), encoded by glgB.
- linear maltodextrin + alpha-D-glucose 1-phosphate(2-) <-> starch + phosphate in the intracellular. 1,4-alpha-D-Glucan:orthophosphate alpha-D-glucosyltransferase (EC 2.4.1.1), encoded by P9515_RS08570.
- alpha,alpha-trehalose <-> starch in the intracellular. R09995, encoded by P9515_RS07175.
- maltose <-> D-glucopyranose + linear maltodextrin in the intracellular. 1,4-alpha-D-Glucan:1,4-alpha-D-glucan 4-alpha-D-glycosyltransferase (EC 2.4.1.25), encoded by malQ.
- sucrose + phosphate <-> beta-D-fructofuranose + alpha-D-glucose 1-phosphate(2-) in the intracellular. sucrose:phosphate alpha-D-glucosyltransferase (EC 2.4.1.7), encoded by P9515_RS05085.
- H(+) + ADP + beta-D-fructofuranose 6-phosphate(2-) <-> beta-D-fructofuranose + ATP in the intracellular. ATP:D-fructose 6-phosphotransferase (EC 2.7.1.1, 2.7.1.4), encoded by P9515_RS08710.
- H(+) + alpha-D-glucose 6-phosphate(2-) + ADP <-> ATP + alpha-D-glucose in the intracellular. ATP:alpha-D-glucose 6-phosphotransferase (EC 2.7.1.1, 2.7.1.2), encoded by P9515_RS03285.
- maltose + H2O <-> 2 alpha-D-glucose in the intracellular. maltose glucohydrolase (EC 3.2.1.20), encoded by malQ.
- H2O + alpha-D-glucose 6-phosphate(2-) <-> phosphate + alpha-D-glucose in the intracellular. alpha-D-Glucose 6-phosphate phosphohydrolase (EC 3.1.3.9), encoded by P9515_RS03285.
- H2O + UDP-D-glucose(2-) + 2 NAD(+) <-> 3 H(+) + 2 NADH(2-) + UDP-alpha-D-glucuronate(3-) in the intracellular. UDP-glucose:NAD+ 6-oxidoreductase (EC 1.1.1.22), encoded by P9515_RS06850.
- UDP-alpha-D-galacturonate <-> UDP-alpha-D-glucuronate(3-) in the intracellular. UDP-glucuronate 4-epimerase (EC 5.1.3.6), encoded by P9515_RS06605.